# Metabolic pathways - Tupaia chinensis (Chinese tree shrew) (part 9 of 14)
KEGG pathway tup01100
Organism: Tupaia chinensis (Chinese tree shrew) (Eukaryotes > Animals > Mammals > Scandentia)
Projected from a reference pathway through KEGG orthologs, so not all of it need apply to this organism.

[Further reactions]
- Cob(I)yrinate a,c diamide <=> Adenosyl cobyrinate a,c diamide. Cob(I)yrinate a,c diamide + ATP <=> Adenosyl cobyrinate a,c diamide + Triphosphate (R05220, EC 2.5.1.17). Catalysed by cob(I)alamin adenosyltransferase: MMAB.
- 1-(5'-Phosphoribosyl)-5-amino-4-imidazolecarboxamide <=> 5-Amino-4-imidazolecarboxyamide. 1-(5'-Phosphoribosyl)-5-amino-4-imidazolecarboxamide + Diphosphate <=> 5-Amino-4-imidazolecarboxyamide + 5-Phospho-alpha-D-ribose 1-diphosphate (R04378, EC 2.4.2.7). Catalysed by adenine phosphoribosyltransferase: APRT.
- Hypoxanthine <=> Deoxyinosine. Deoxyinosine + Orthophosphate <=> Hypoxanthine + 2-Deoxy-D-ribose 1-phosphate (R02748, EC 2.4.2.1). Catalysed by purine-nucleoside phosphorylase: PNP.
- IMP <=> Hypoxanthine. IMP + Diphosphate <=> Hypoxanthine + 5-Phospho-alpha-D-ribose 1-diphosphate (R01132, EC 2.4.2.8). Catalysed by hypoxanthine phosphoribosyltransferase: HPRT1, 102500008.
- IMP <=> GMP. IMP + Ammonia + NADP+ <=> GMP + NADPH + H+ (R01134, EC 1.7.1.7). Catalysed by GMP reductase: GMPR (102478410), GMPR2 (102499969).
- Dimethylallyl diphosphate <=> tRNA containing 6-isopentenyladenosine. Dimethylallyl diphosphate + tRNA adenine <=> Diphosphate + tRNA containing 6-isopentenyladenosine (R01122, EC 2.5.1.75). Catalysed by tRNA dimethylallyltransferase: TRIT1 (102498063).
- 3-Methyl-2-oxobutanoic acid <=> [Dihydrolipoyllysine-residue (2-methylpropanoyl)transferase] S-(2-methylpropanoyl)dihydrolipoyllysine. 3-Methyl-2-oxobutanoic acid + Enzyme N6-(lipoyl)lysine <=> [Dihydrolipoyllysine-residue (2-methylpropanoyl)transferase] S-(2-methylpropanoyl)dihydrolipoyllysine + CO2 (R01701, EC 1.2.4.4). Catalysed by 2-oxoisovalerate dehydrogenase E1 component subunit alpha: BCKDHA; 2-oxoisovalerate dehydrogenase E1 component subunit beta: BCKDHB.
- 2-Oxobutanoate <=> 2-(alpha-Hydroxypropyl)thiamine diphosphate. 2-Oxobutanoate + Thiamin diphosphate <=> 2-(alpha-Hydroxypropyl)thiamine diphosphate + CO2 (R10996, EC 1.2.4.4). Catalysed by 2-oxoisovalerate dehydrogenase E1 component subunit alpha: BCKDHA; 2-oxoisovalerate dehydrogenase E1 component subunit beta: BCKDHB.
- 2-(alpha-Hydroxypropyl)thiamine diphosphate <=> Enzyme N6-(S-propyldihydrolipoyl)lysine. 2-(alpha-Hydroxypropyl)thiamine diphosphate + Enzyme N6-(lipoyl)lysine <=> Enzyme N6-(S-propyldihydrolipoyl)lysine + Thiamin diphosphate (R10997, EC 1.2.4.4). Catalysed by 2-oxoisovalerate dehydrogenase E1 component subunit alpha: BCKDHA; 2-oxoisovalerate dehydrogenase E1 component subunit beta: BCKDHB.
- (S)-3-Methyl-2-oxopentanoic acid <=> [Dihydrolipoyllysine-residue (2-methylpropanoyl)transferase] S-(2-methylbutanoyl)dihydrolipoyllysine. (S)-3-Methyl-2-oxopentanoic acid + Enzyme N6-(lipoyl)lysine <=> [Dihydrolipoyllysine-residue (2-methylpropanoyl)transferase] S-(2-methylbutanoyl)dihydrolipoyllysine + CO2 (R04225, EC 1.2.4.4). Catalysed by 2-oxoisovalerate dehydrogenase E1 component subunit alpha: BCKDHA; 2-oxoisovalerate dehydrogenase E1 component subunit beta: BCKDHB.
- (S)-2-Methylbutanoyl-CoA <=> [Dihydrolipoyllysine-residue (2-methylpropanoyl)transferase] S-(2-methylbutanoyl)dihydrolipoyllysine. (S)-2-Methylbutanoyl-CoA + Enzyme N6-(dihydrolipoyl)lysine <=> CoA + [Dihydrolipoyllysine-residue (2-methylpropanoyl)transferase] S-(2-methylbutanoyl)dihydrolipoyllysine (R03174, EC 2.3.1.168). Catalysed by 2-oxoisovalerate dehydrogenase E2 component (dihydrolipoyl transacylase): DBT.
- D-Fructose <=> D-Fructose 6-phosphate. ATP + D-Fructose <=> ADP + D-Fructose 6-phosphate (R00760, EC 2.7.1.1). Catalysed by hexokinase: HK3, HK1, HKDC1, HK2.
- D-Fructose <=> D-Fructose 1-phosphate. ATP + D-Fructose <=> ADP + D-Fructose 1-phosphate (R00866, EC 2.7.1.3). Catalysed by ketohexokinase: KHK (102484270).
- D-Fructose 1-phosphate <=> Glycerone phosphate. D-Fructose 1-phosphate <=> Glycerone phosphate + D-Glyceraldehyde (R02568, EC 4.1.2.13). Catalysed by fructose-bisphosphate aldolase, class I: ALDOB, ALDOA, ALDOC.
- alpha-D-Glucose <=> beta-D-Glucose (R01602, EC 5.1.3.3). Catalysed by aldose 1-epimerase: GALM.
- beta-D-Glucose <=> beta-D-Glucose 6-phosphate. ATP + beta-D-Glucose <=> ADP + beta-D-Glucose 6-phosphate (R01600, EC 2.7.1.1, 2.7.1.2). Catalysed by hexokinase: HK3, HK1, HKDC1, HK2; glucokinase: GCK.
- beta-D-Glucose <=> beta-D-Glucose 6-phosphate. beta-D-Glucose + ADP <=> beta-D-Glucose 6-phosphate + AMP (R09086, EC 2.7.1.147). Catalysed by ADP-dependent glucokinase: ADPGK.
- alpha-D-Glucose <=> Dextrin. Dextrin + H2O <=> D-Glucose + Dextrin (R01791, EC 3.2.1.10, 3.2.1.3). Catalysed by sucrase-isomaltase: SI (102498900); maltase-glucoamylase: MGAM (102479933), 102480355.
- alpha-D-Glucose 6-phosphate <=> alpha-D-Glucose. alpha-D-Glucose 6-phosphate + H2O <=> alpha-D-Glucose + Orthophosphate (R01788, EC 3.1.3.9). Catalysed by glucose-6-phosphatase: G6PC2 (102482686), G6PC1 (102492187), G6PC3 (102502251).
- (Man)1 (Ser/Thr)1 <=> (GlcNAc)1 (Man)1 (Ser/Thr)1. UDP-N-acetyl-D-glucosamine + G13027 <=> UDP + G13026 (R07619, EC 2.4.1.-). Catalysed by beta-1,2-N-acetylglucosaminyltransferase: POMGNT1 (102486982).
- (GlcNAc)1 (Man)1 (Ser/Thr)1 <=> (GlcNAc)2 (Man)1 (Ser/Thr)1. UDP-N-acetyl-D-glucosamine + G13026 <=> UDP + G13028 (R07621, EC 2.4.1.-). Catalysed by mannosyl alpha-1,6-glycoprotein beta-1,6-N-acetyl-glucosaminyltransferase, isozyme B: MGAT5B.
- CTP <=> CMP. CTP + H2O <=> CMP + Diphosphate (R00515, EC 3.6.1.9, 3.6.1.-). Catalysed by ectonucleotide pyrophosphatase/phosphodiesterase family member 1/3: ENPP3, ENPP1; putative bifunctional nucleoside triphosphate pyrophosphatase / methyltransferase: ASMTL (102475198).
- CMP <=> Cytidine. CMP + H2O <=> Cytidine + Orthophosphate (R00511, EC 3.1.3.5, 3.1.3.91). Catalysed by 5'-nucleotidase: 102467945, NT5C1B, NT5C2, NT5C, NT5M, NT5C1A, NT5DC4; 5'-nucleotidase: NT5E; 7-methylguanosine nucleotidase: NT5C3B (102485786), NT5C3A (102497796).
- Cytidine <=> Uridine. Cytidine + H2O <=> Uridine + Ammonia (R01878, EC 3.5.4.5). Catalysed by cytidine deaminase: CDA (102498303).
- Malonate <=> Malonyl-CoA. ATP + Malonate + CoA <=> AMP + Diphosphate + Malonyl-CoA (R12300, EC 6.2.1.76, 6.2.1.-). Catalysed by malonyl-CoA/methylmalonyl-CoA synthetase: ACSF3.
- CMP <=> Cytidine. ATP + Cytidine <=> ADP + CMP (R00513, EC 2.7.1.48). Catalysed by uridine kinase: UCKL1 (102471840), UCK1 (102490866), UCK2 (102491922).
- CMP <=> Cytidine. UTP + Cytidine <=> UDP + CMP (R00516). Catalysed by uridine kinase: UCKL1, UCK1, UCK2.
- CMP <=> Cytidine. GTP + Cytidine <=> GDP + CMP (R00517, EC 2.7.1.48). Catalysed by uridine kinase: UCKL1, UCK1, UCK2.
- CMP <=> Cytidine. dATP + Cytidine <=> dADP + CMP (R01548). Catalysed by uridine kinase: UCKL1, UCK1, UCK2.
- CMP <=> Cytidine. dGTP + Cytidine <=> dGDP + CMP (R02091). Catalysed by uridine kinase: UCKL1, UCK1, UCK2.
- CMP <=> Cytidine. dCTP + Cytidine <=> dCDP + CMP (R02371). Catalysed by uridine kinase: UCKL1, UCK1, UCK2.
- CMP <=> Cytidine. dUTP + Cytidine <=> dUDP + CMP (R02372). Catalysed by uridine kinase: UCKL1, UCK1, UCK2.
- CTP <=> CDP. CTP + H2O <=> CDP + Orthophosphate (R00569, EC 3.6.1.5). Catalysed by apyrase: ENTPD3, ENTPD1, ENTPD8.
- CDP <=> CMP. ATP + CMP <=> ADP + CDP (R00512, EC 2.7.4.14). Catalysed by UMP-CMP kinase: CMPK1; UMP-CMP kinase 2, mitochondrial: CMPK2.
- CDP <=> CMP. CDP + H2O <=> CMP + Orthophosphate (R00514, EC 3.6.1.5). Catalysed by apyrase: ENTPD3, ENTPD1, ENTPD8.
- dCTP <=> dCMP. dCTP + H2O <=> dCMP + Diphosphate (R01668, EC 3.6.1.12). Catalysed by dCTP diphosphatase: DCTPP1 (102469976).
- UTP <=> UDP. UTP + H2O <=> UDP + Orthophosphate (R00159, EC 3.6.1.5). Catalysed by apyrase: ENTPD3, ENTPD1, ENTPD8.
- dUDP <=> dUMP. ATP + dUMP <=> ADP + dUDP (R02098, EC 2.7.4.9). Catalysed by dTMP kinase: DTYMK.
- dUMP <=> dCMP. dCMP + H2O <=> dUMP + Ammonia (R01663, EC 3.5.4.12). Catalysed by dCMP deaminase: DCTD (102501605).
- L-Lysine + Biotin <=> Biocytin. Biocytin + H2O <=> Biotin + L-Lysine (R01077, EC 3.5.1.12). Catalysed by biotinidase: BTD (102476912).
- D-Proline <=> 1-Pyrroline-2-carboxylate. D-Proline + Oxygen <=> 1-Pyrroline-2-carboxylate + Hydrogen peroxide (R02894, EC 1.4.3.3). Catalysed by D-amino-acid oxidase: DAO.
- Cadaverine <=> 5-Aminopentanal. Cadaverine + H2O + Oxygen <=> 5-Aminopentanal + Ammonia + Hydrogen peroxide (R06740, EC 1.4.3.21). Catalysed by primary-amine oxidase: AOC2 (102490650), AOC3 (102491341), 102491763.
- (S)-2,3,4,5-Tetrahydropyridine-2-carboxylate <=> L-Pipecolate. L-Pipecolate + Oxygen <=> (S)-2,3,4,5-Tetrahydropyridine-2-carboxylate + Hydrogen peroxide (R02204, EC 1.5.3.7). Catalysed by sarcosine oxidase / L-pipecolate oxidase: PIPOX.
- L-Serine <=> D-Serine (R00589, EC 5.1.1.18). Catalysed by serine racemase: SRR (102497953).
- L-Serine <=> Dehydroalanine. L-Serine <=> Dehydroalanine + H2O (R00590, EC 4.3.1.17). Catalysed by L-serine/L-threonine ammonia-lyase: SDSL, SDS.
- L-Serine <=> L-Cysteine. L-Serine + Hydrogen sulfide <=> L-Cysteine + H2O (R00891, EC 4.2.1.22). Catalysed by cystathionine beta-synthase: CBS.
- L-Serine <=> 5,10-Methylenetetrahydromethanopterin. L-Serine + 5,6,7,8-Tetrahydromethanopterin <=> 5,10-Methylenetetrahydromethanopterin + Glycine + H2O (R09099, EC 2.1.2.1). Catalysed by glycine hydroxymethyltransferase: SHMT2, SHMT1.
- Chitin <=> N-Acetyl-D-glucosamine. Chitin + H2O <=> N-Acetyl-D-glucosamine + Chitin (R01206, EC 3.2.1.14). Catalysed by chitinase: 102467745, 102468438, 102470829, 102471252, CHIT1 (102476954), CHIA (102502796).
- N-Acetyl-D-glucosamine <=> N-Acetyl-D-mannosamine (R01207, EC 5.1.3.8). Catalysed by N-acylglucosamine 2-epimerase: RENBP (102501530).
- Chitin <=> Chitobiose. Chitin + H2O <=> Chitobiose + Chitin (R02334, EC 3.2.1.14). Catalysed by chitinase: 102467745, 102468438, 102470829, 102471252, CHIT1, CHIA.
- Chitobiose <=> N-Acetyl-D-glucosamine. Chitobiose + H2O <=> 2 N-Acetyl-D-glucosamine (R00022, EC 3.2.1.52). Catalysed by hexosaminidase: HEXB, HEXA.
- Uroporphyrinogen I <=> Coproporphyrinogen I. Uroporphyrinogen I <=> Coproporphyrinogen I + 4 CO2 (R04972, EC 4.1.1.37). Catalysed by uroporphyrinogen decarboxylase: UROD.
- Heme <=> Biliverdin. Heme + 3 [Reduced NADPH---hemoprotein reductase] + 3 Oxygen <=> Biliverdin + CO + Fe2+ + 3 [Oxidized NADPH---hemoprotein reductase] + 3 H2O (R00311, EC 1.14.14.18). Catalysed by heme oxygenase 1: HMOX1 (102485781); heme oxygenase 2: HMOX2 (102472031).
- Heme <=> Cytochrome c. Cytochrome c <=> Apocytochrome c + Heme (R02480, EC 4.4.1.17). Catalysed by cytochrome c heme-lyase: HCCS (102502642).
- Heme <=> Heme O. Heme + H2O + trans,trans-Farnesyl diphosphate <=> Heme O + Diphosphate (R07411, EC 2.5.1.141). Catalysed by heme o synthase: COX10 (102486064).
- Heme O <=> Heme A. Heme O + H2O + 2 Acceptor <=> Heme A + 2 Reduced acceptor (R07412, EC 1.17.99.9). Catalysed by heme a synthase: COX15 (102497731).
- L-Proline <=> Hydroxyproline. L-Proline + 2-Oxoglutarate + Oxygen <=> Hydroxyproline + Succinate + CO2 (R01252, EC 1.14.11.2). Catalysed by prolyl 4-hydroxylase: P4HA3 (102482017), P4HA1 (102488136), P4HA2 (102497816).
- Hydroxyproline <=> L-1-Pyrroline-3-hydroxy-5-carboxylate. Hydroxyproline + NAD+ <=> L-1-Pyrroline-3-hydroxy-5-carboxylate + NADH + H+ (R03291, EC 1.5.1.2). Catalysed by pyrroline-5-carboxylate reductase: PYCR1, PYCR2, PYCR3.
- Hydroxyproline <=> L-1-Pyrroline-3-hydroxy-5-carboxylate. Hydroxyproline + NADP+ <=> L-1-Pyrroline-3-hydroxy-5-carboxylate + NADPH + H+ (R03293, EC 1.5.1.2). Catalysed by pyrroline-5-carboxylate reductase: PYCR1, PYCR2, PYCR3.
- Hydroxyproline <=> L-1-Pyrroline-3-hydroxy-5-carboxylate. Hydroxyproline + Quinone <=> L-1-Pyrroline-3-hydroxy-5-carboxylate + Hydroquinone (R03295, EC 1.5.5.3). Catalysed by hydroxyproline dehydrogenase: PRODH2 (102492745).
- alpha-D-Ribose 1-phosphate <=> D-Ribose 5-phosphate (R01057, EC 5.4.2.2, 5.4.2.7). Catalysed by phosphoglucomutase: PGM1; phosphoglucomutase / phosphopentomutase: PGM2.
- UMP <=> UTP. UTP + H2O <=> UMP + Diphosphate (R00662, EC 3.6.1.9, 3.6.1.-). Catalysed by ectonucleotide pyrophosphatase/phosphodiesterase family member 1/3: ENPP3, ENPP1; putative bifunctional nucleoside triphosphate pyrophosphatase / methyltransferase: ASMTL.
- UMP <=> Uridine. UMP + H2O <=> Uridine + Orthophosphate (R00963, EC 3.1.3.5). Catalysed by 5'-nucleotidase: 102467945, NT5C1B, NT5C2, NT5C, NT5M, NT5C1A, NT5DC4; 5'-nucleotidase: NT5E.
- UMP <=> Uridine. UTP + Uridine <=> UDP + UMP (R00967). Catalysed by uridine kinase: UCKL1, UCK1, UCK2.
- UMP <=> Uridine. GTP + Uridine <=> GDP + UMP (R00968, EC 2.7.1.48). Catalysed by uridine kinase: UCKL1, UCK1, UCK2.
- UMP <=> Uridine. ITP + Uridine <=> IDP + UMP (R00970). Catalysed by uridine kinase: UCKL1, UCK1, UCK2.
- UMP <=> Uridine. dGTP + Uridine <=> dGDP + UMP (R01880). Catalysed by uridine kinase: UCKL1, UCK1, UCK2.
- UMP <=> Uridine. dTTP + Uridine <=> dTDP + UMP (R02097). Catalysed by uridine kinase: UCKL1, UCK1, UCK2.
- UMP <=> Uridine. dCTP + Uridine <=> dCDP + UMP (R02327). Catalysed by uridine kinase: UCKL1, UCK1, UCK2.
- UMP <=> Uridine. dUTP + Uridine <=> dUDP + UMP (R02332). Catalysed by uridine kinase: UCKL1, UCK1, UCK2.
- Riboflavin <=> FMN. FMN + H2O <=> Riboflavin + Orthophosphate (R00548, EC 3.1.3.2). Catalysed by tartrate-resistant acid phosphatase type 5: ACP5 (102480931); low molecular weight phosphotyrosine protein phosphatase: ACP1; lysosomal acid phosphatase: ACP2 (102472185).
- FAD <=> FMN. FAD + H2O <=> AMP + FMN (R00160, EC 3.6.1.9). Catalysed by ectonucleotide pyrophosphatase/phosphodiesterase family member 1/3: ENPP3, ENPP1.
- Thiamin diphosphate <=> Thiamin monophosphate. Thiamin diphosphate + H2O <=> Thiamin monophosphate + Orthophosphate (R00615, EC 3.6.1.15). Catalysed by nucleoside-triphosphatase: NTPCR.
- Thiamin diphosphate <=> Thiamin triphosphate. Thiamin triphosphate + H2O <=> Thiamin diphosphate + Orthophosphate (R00618, EC 3.6.1.28). Catalysed by thiamine-triphosphatase: THTPA (102485835).
- Thiamin diphosphate <=> Thiamin triphosphate. Thiamin diphosphate + ADP <=> Thiamin triphosphate + AMP (R11319, EC 2.7.4.3). Catalysed by adenylate kinase: AK4, AK7, AK5, AK8, AK1, 102492034, AK2.
- 1-Phosphatidyl-D-myo-inositol <=> Inositol 1-phosphate. 1-Phosphatidyl-D-myo-inositol + H2O <=> Inositol 1-phosphate + 1,2-Diacyl-sn-glycerol (R03332, EC 3.1.4.11). Catalysed by phosphatidylinositol phospholipase C, gamma-1: PLCG1; phosphatidylinositol phospholipase C, delta: PLCD3, PLCD4, PLCD1; phosphatidylinositol phospholipase C, beta: PLCB3, PLCB4, PLCB1, PLCB2; phosphatidylinositol phospholipase C, gamma-2: PLCG2; phosphatidylinositol phospholipase C, epsilon: PLCE1; phosphatidylinositol phospholipase C, zeta: PLCZ1; phosphatidylinositol phospholipase C, eta: PLCH2, PLCH1.
- Inositol 1-phosphate <=> myo-Inositol. Inositol 1-phosphate + H2O <=> myo-Inositol + Orthophosphate (R01185, EC 3.1.3.25). Catalysed by myo-inositol-1(or 4)-monophosphatase: IMPA1, IMPA2.
- myo-Inositol + CDP-diacylglycerol <=> 1-Phosphatidyl-D-myo-inositol. CDP-diacylglycerol + myo-Inositol <=> CMP + 1-Phosphatidyl-D-myo-inositol (R01802, EC 2.7.8.11). Catalysed by CDP-diacylglycerol--inositol 3-phosphatidyltransferase: CDIPT (102477688).
- 1-Phosphatidyl-D-myo-inositol <=> 1-Phosphatidyl-1D-myo-inositol 3-phosphate. ATP + 1-Phosphatidyl-D-myo-inositol <=> ADP + 1-Phosphatidyl-1D-myo-inositol 3-phosphate (R03362, EC 2.7.1.137, 2.7.1.154). Catalysed by phosphatidylinositol 3-kinase: PIK3C3 (102473351); phosphatidylinositol-4-phosphate 3-kinase: PIK3C2B (102479782), PIK3C2G (102482382), PIK3C2A (102494296).
- 1-Phosphatidyl-D-myo-inositol <=> 1-Phosphatidyl-1D-myo-inositol 3-phosphate. 1-Phosphatidyl-1D-myo-inositol 3-phosphate + H2O <=> 1-Phosphatidyl-D-myo-inositol + Orthophosphate (R03363, EC 3.1.3.64, 3.1.3.67). Catalysed by myotubularin: MTM1 (102501573); phosphatidylinositol-3,4,5-trisphosphate 3-phosphatase and dual-specificity protein phosphatase PTEN: PTEN (102489114).
- 1-Phosphatidyl-D-myo-inositol <=> 1-Phosphatidyl-1D-myo-inositol 4-phosphate. 1-Phosphatidyl-1D-myo-inositol 4-phosphate + H2O <=> 1-Phosphatidyl-D-myo-inositol + Orthophosphate (R11680, EC 3.1.3.-). Catalysed by phosphatidylinositol 4-phosphatase: SACM1L (102469456); phosphatidylinositol 4-phosphatase: 102484840, 102492467.
- 1-Phosphatidyl-1D-myo-inositol 4-phosphate <=> 1-Phosphatidyl-D-myo-inositol 4,5-bisphosphate. 1-Phosphatidyl-D-myo-inositol 4,5-bisphosphate + H2O <=> 1-Phosphatidyl-1D-myo-inositol 4-phosphate + Orthophosphate (R04404, EC 3.1.3.36). Catalysed by inositol polyphosphate 5-phosphatase INPP5B/F: INPP5B (102476402), OCRL (102497673); inositol polyphosphate 5-phosphatase INPP5E: INPP5E (102481520); synaptojanin: SYNJ1 (102475253), SYNJ2 (102502408).
- 1-Phosphatidyl-1D-myo-inositol 4-phosphate <=> 1-Phosphatidyl-1D-myo-inositol 3,4-bisphosphate. ATP + 1-Phosphatidyl-1D-myo-inositol 4-phosphate <=> ADP + 1-Phosphatidyl-1D-myo-inositol 3,4-bisphosphate (R05795, EC 2.7.1.154). Catalysed by phosphatidylinositol-4-phosphate 3-kinase: PIK3C2B, PIK3C2G, PIK3C2A.
- 1-Phosphatidyl-1D-myo-inositol 3,4-bisphosphate <=> 1-Phosphatidyl-1D-myo-inositol 3-phosphate. 1-Phosphatidyl-1D-myo-inositol 3,4-bisphosphate + H2O <=> 1-Phosphatidyl-1D-myo-inositol 3-phosphate + Orthophosphate (R07299, EC 3.1.3.66). Catalysed by inositol polyphosphate-4-phosphatase: INPP4A, INPP4B.
- (GlcN)1 (Ino-P)1 <=> 6-(alpha-D-glucosaminyl)-1D-myo-inositol. G00144 + H2O <=> 6-(alpha-D-glucosaminyl)-1D-myo-inositol + Phosphatidate (R06623, EC 3.1.4.50). Catalysed by glycosylphosphatidylinositol phospholipase D: GPLD1 (102501907).
- (GlcN)1 (Ino(acyl)-P)1 (Man)3 (EtN)1 (P)1 <=> (GlcN)1 (Ino(acyl)-P)1 (Man)4 (EtN)1 (P)1. Dolichyl phosphate D-mannose + G00149 <=> Dolichyl phosphate + G00140 (R07129, EC 2.4.1.-). Catalysed by GPI mannosyltransferase 4: PIGZ (102495636).
- (GlcN)1 (Ino(acyl)-P)1 (Man)4 (EtN)1 (P)1 <=> (GlcN)1 (Ino(acyl)-P)1 (Man)4 (EtN)2 (P)2. Phosphatidylethanolamine + G00140 <=> 1,2-Diacyl-sn-glycerol + G00141 (R05923, EC 2.7.-.-). Catalysed by GPI ethanolamine phosphate transferase 2/3 subunit F: PIGF; GPI ethanolamine phosphate transferase 3 subunit O: PIGO.
- (GlcN)1 (Ino(acyl)-P)1 (Man)4 (EtN)2 (P)2 <=> (GlcN)1 (Ino(acyl)-P)1 (Man)4 (EtN)3 (P)3. Phosphatidylethanolamine + G00141 <=> 1,2-Diacyl-sn-glycerol + G00151 (R05924, EC 2.7.-.-). Catalysed by GPI ethanolamine phosphate transferase 2/3 subunit F: PIGF; ethanolamine phosphate transferase 2 subunit G: PIGG.
- Menaquinone <=> Menaquinol. Menaquinone + H+ + NADH <=> Menaquinol + NAD+ (R02964, EC 1.6.5.2). Catalysed by NAD(P)H dehydrogenase (quinone): NQO1 (102493581).
- 2-Polyprenyl-6-methoxyphenol <=> 2-Polyprenyl-6-methoxy-1,4-benzoquinone. 2-Polyprenyl-6-methoxyphenol + Oxygen <=> 2-Polyprenyl-6-methoxy-1,4-benzoquinone + H2O (R08773, EC 1.14.13.-). Catalysed by 4-hydroxy-3-polyprenylbenzoate 5-hydroxylase / 2-methoxy-6-polyprenylphenol 4-hydroxylase: COQ6.
- 2-Polyprenyl-6-methoxy-1,4-benzoquinone <=> 2-Polyprenyl-3-methyl-6-methoxy-1,4-benzoquinone. 2-Polyprenyl-6-methoxy-1,4-benzoquinone + S-Adenosyl-L-methionine <=> 2-Polyprenyl-3-methyl-6-methoxy-1,4-benzoquinone + S-Adenosyl-L-homocysteine (R08774). Catalysed by 2-methoxy-6-polyprenyl-1,4-benzoquinol methylase: COQ5.
- 2-Polyprenyl-3-methyl-6-methoxy-1,4-benzoquinone <=> 2-Polyprenyl-3-methyl-5-hydroxy-6-methoxy-1,4-benzoquinone. 2-Polyprenyl-3-methyl-6-methoxy-1,4-benzoquinone + Reduced acceptor + Oxygen <=> 2-Polyprenyl-3-methyl-5-hydroxy-6-methoxy-1,4-benzoquinone + Acceptor + H2O (R08775, EC 1.14.13.-). Catalysed by 3-demethoxyubiquinol 3-hydroxylase: COQ7.
- L-Homocysteine <=> L-Methionine. S-Methyl-L-methionine + L-Homocysteine <=> 2 L-Methionine (R11063, EC 2.1.1.10). Catalysed by homocysteine S-methyltransferase: BHMT2 (102489980).
- UDP-glucose <=> D-Glucose 1-phosphate. UDP-glucose + H2O <=> UMP + D-Glucose 1-phosphate (R00287, EC 3.6.1.9). Catalysed by ectonucleotide pyrophosphatase/phosphodiesterase family member 1/3: ENPP3, ENPP1.
- Sucrose <=> D-Glucose + D-Fructose. Sucrose + H2O <=> D-Fructose + D-Glucose (R00801, EC 3.2.1.10, 3.2.1.20, 3.2.1.48). Catalysed by sucrase-isomaltase: SI; maltase-glucoamylase: MGAM, 102480355; lysosomal alpha-glucosidase: GAA (102474055); neutral alpha-glucosidase C: GANC (102469490).
- D-Glucose 1-phosphate <=> alpha-D-Glucose 1,6-bisphosphate. 3-Phospho-D-glyceroyl phosphate + D-Glucose 1-phosphate <=> 3-Phospho-D-glycerate + alpha-D-Glucose 1,6-bisphosphate (R01660, EC 2.7.1.106). Catalysed by glucose-1,6-bisphosphate synthase: PGM2L1 (102482435).
- alpha,alpha-Trehalose <=> D-Glucose. alpha,alpha-Trehalose + H2O <=> 2 D-Glucose (R00010, EC 3.2.1.28). Catalysed by alpha,alpha-trehalase: TREH (102488952).
- Cellobiose <=> D-Glucose. Cellobiose + H2O <=> 2 D-Glucose (R00306, EC 3.2.1.21). Catalysed by beta-glucosidase: GBA3.
- Cellodextrin <=> Cellobiose. Cellodextrin + (n-2) H2O <=> (n-2) D-Glucose + Cellobiose (R02887, EC 3.2.1.21). Catalysed by beta-glucosidase: GBA3.
- beta-D-Glucoside <=> D-Glucose. beta-D-Glucoside + H2O <=> D-Glucose + ROH (R03527, EC 3.2.1.21). Catalysed by beta-glucosidase: GBA3.
- UDP-glucuronate <=> D-Glucuronate. UDP-glucuronate + H2O <=> UDP + D-Glucuronate (R08615, EC 2.4.1.17). Catalysed by glucuronosyltransferase: 102470957, 102473539, 102474797, UGT1A8, 102475216, 102476237, UGT1A1, 102488293, 102496804, 102497785, 102498185, 102499014, 102500546, 102500959, 102501370, UGT2B17, UGT2A1, 106734159.
- D-Glucuronolactone <=> D-Glucarate. D-Glucuronolactone + NAD+ + 2 H2O <=> D-Glucarate + NADH + H+ (R02957, EC 1.2.1.3). Catalysed by aldehyde dehydrogenase (NAD+): ALDH3A2, ALDH1B1, ALDH16A1, ALDH2; aldehyde dehydrogenase family 9 member A1: ALDH9A1; aldehyde dehydrogenase family 7 member A1: ALDH7A1.
- L-Arabitol <=> L-Arabinose. L-Arabitol + NAD+ <=> L-Arabinose + NADH + H+ (R01758, EC 1.1.1.21). Catalysed by aldehyde reductase: 102468970, 102469817, AKR1B1 (102494851), AKR1B10 (102495669).
- L-Arabitol <=> L-Arabinose. L-Arabitol + NADP+ <=> L-Arabinose + NADPH + H+ (R01759, EC 1.1.1.21). Catalysed by aldehyde reductase: 102468970, 102469817, AKR1B1, AKR1B10.
- (GlcNAc)3 (Man)3 (Asn)1 <=> (GlcNAc)3 (LFuc)1 (Man)3 (Asn)1. GDP-L-fucose + G00014 <=> GDP + G10770 (R09319, EC 2.4.1.68). Catalysed by glycoprotein 6-alpha-L-fucosyltransferase: FUT8.
- (Gal)1 (GlcNAc)3 (LFuc)1 (Man)3 (Asn)1 <=> (Gal)1 (GlcNAc)2 (LFuc)1 (Man)3 (Asn)1. G13057 + H2O <=> N-Acetyl-D-glucosamine + G13058 (R09323, EC 3.2.1.52). Catalysed by hexosaminidase: HEXD (102476982).
- Indole-3-acetaldehyde <=> Indole-3-acetate. Indole-3-acetaldehyde + NAD+ + H2O <=> Indole-3-acetate + NADH + H+ (R02678, EC 1.2.1.3). Catalysed by aldehyde dehydrogenase (NAD+): ALDH3A2, ALDH1B1, ALDH16A1, ALDH2; aldehyde dehydrogenase family 9 member A1: ALDH9A1; aldehyde dehydrogenase family 7 member A1: ALDH7A1.
- L-Tryptophan <=> Indolepyruvate. L-Tryptophan + H2O + Oxygen <=> Indolepyruvate + Ammonia + Hydrogen peroxide (R00677, EC 1.4.3.2). Catalysed by L-amino-acid oxidase: 102481575, IL4I1.
- 3,4-Dihydroxyphenylacetaldehyde <=> 3,4-Dihydroxyphenylacetate. 3,4-Dihydroxyphenylacetaldehyde + NAD+ + H2O <=> 3,4-Dihydroxyphenylacetate + NADH + H+ (R03300, EC 1.2.1.5). Catalysed by aldehyde dehydrogenase (NAD(P)+): ALDH3B1, ALDH3B2, ALDH3A1.
- 3,4-Dihydroxyphenylacetaldehyde <=> 3,4-Dihydroxyphenylacetate. 3,4-Dihydroxyphenylacetaldehyde + NADP+ + H2O <=> 3,4-Dihydroxyphenylacetate + NADPH + H+ (R03302, EC 1.2.1.5). Catalysed by aldehyde dehydrogenase (NAD(P)+): ALDH3B1, ALDH3B2, ALDH3A1.
- L-Formylkynurenine <=> Formylanthranilate. L-Formylkynurenine + H2O <=> Formylanthranilate + L-Alanine (R03936, EC 3.7.1.3). Catalysed by kynureninase: KYNU, 102501389.
- Formylanthranilate <=> Anthranilate. Formylanthranilate + H2O <=> Formate + Anthranilate (R00988, EC 3.5.1.9). Catalysed by arylformamidase: AFMID.
- Anthranilate <=> L-Kynurenine. L-Kynurenine + H2O <=> Anthranilate + L-Alanine (R00987, EC 3.7.1.3). Catalysed by kynureninase: KYNU, 102501389.
- L-Kynurenine <=> 4-(2-Aminophenyl)-2,4-dioxobutanoate. L-Kynurenine + 2-Oxoglutarate <=> 4-(2-Aminophenyl)-2,4-dioxobutanoate + L-Glutamate (R01956, EC 2.6.1.7). Catalysed by kynurenine---oxoglutarate transaminase / cysteine-S-conjugate beta-lyase / glutamine---phenylpyruvate transaminase: KYAT3, KYAT1; kynurenine/2-aminoadipate aminotransferase: AADAT.
- 3-Hydroxyanthranilate <=> Cinnavalininate. 2 3-Hydroxyanthranilate + 4 Oxygen <=> Cinnavalininate + 2 Superoxide + 2 Hydrogen peroxide + 2 H+ (R02670, EC 1.11.1.6). Catalysed by catalase: CAT.
- Nicotinate D-ribonucleotide <=> Nicotinate. Nicotinate D-ribonucleotide + Diphosphate + ADP + Orthophosphate <=> Nicotinate + 5-Phospho-alpha-D-ribose 1-diphosphate + ATP + H2O + H+ (R01724, EC 6.3.4.21). Catalysed by nicotinate phosphoribosyltransferase: NAPRT (102497553).
- Nicotinamide <=> 1-Methylnicotinamide. S-Adenosyl-L-methionine + Nicotinamide + H+ <=> S-Adenosyl-L-homocysteine + 1-Methylnicotinamide (R01269, EC 2.1.1.1). Catalysed by nicotinamide N-methyltransferase: NNMT (102502244), 106735122.
- 1-Methylnicotinamide <=> N1-Methyl-4-pyridone-5-carboxamide. 1-Methylnicotinamide + Oxygen + H2O <=> N1-Methyl-4-pyridone-5-carboxamide + Hydrogen peroxide + H+ (R04085, EC 1.2.3.1). Catalysed by aldehyde oxidase: 102482260, AOX1, 102490052.
- 1-Methylnicotinamide <=> N1-Methyl-2-pyridone-5-carboxamide. 1-Methylnicotinamide + Oxygen + H2O <=> N1-Methyl-2-pyridone-5-carboxamide + Hydrogen peroxide + H+ (R08408, EC 1.2.3.1). Catalysed by aldehyde oxidase: 102482260, AOX1, 102490052.
- Nicotinate D-ribonucleotide <=> Deamino-NAD+. Deamino-NAD+ + H2O <=> AMP + Nicotinate D-ribonucleotide (R03004, EC 3.6.1.22, 3.6.1.9). Catalysed by ectonucleotide pyrophosphatase/phosphodiesterase family member 1/3: ENPP3, ENPP1; NAD+ diphosphatase: NUDT12 (102483717), NUDT13 (102486628).
- Nicotinate D-ribonucleotide <=> Nicotinate D-ribonucleoside. Nicotinate D-ribonucleotide + H2O <=> Nicotinate D-ribonucleoside + Orthophosphate (R03346, EC 3.1.3.5). Catalysed by 5'-nucleotidase: 102467945, NT5C1B, NT5C2, NT5C, NT5M, NT5C1A, NT5DC4; 5'-nucleotidase: NT5E.
- Nicotinate D-ribonucleoside <=> Nicotinate. Nicotinate D-ribonucleoside + Orthophosphate <=> Nicotinate + alpha-D-Ribose 1-phosphate + H+ (R02295, EC 2.4.2.1). Catalysed by purine-nucleoside phosphorylase: PNP.
- Nicotinate D-ribonucleotide <=> Nicotinate D-ribonucleoside. Nicotinate D-ribonucleotide + ADP <=> Nicotinate D-ribonucleoside + ATP (R03347, EC 2.7.1.173). Catalysed by nicotinamide/nicotinate riboside kinase: NMRK1 (102469892), NMRK2 (102473453).
- NAD+ <=> Nicotinamide. NAD+ + H2O <=> Nicotinamide + ADP-ribose (R00102, EC 3.2.2.5, 3.2.2.6). Catalysed by ADP-ribosyl cyclase 1: CD38 (102480083); ADP-ribosyl cyclase 2: BST1 (102468679); ADP-ribosyltransferase 2 / NAD+ glycohydrolase: 102487179; NAD(+) hydrolase SARM1: SARM1 (102486712).
- NAD+ <=> NADP+. ATP + NAD+ <=> ADP + NADP+ (R00104, EC 2.7.1.23). Catalysed by NAD+ kinase: NADK2 (102480042), NADK (102481654).
- NAD+ <=> Nicotinamide. NAD+ + Histone N6-acetyl-L-lysine + H2O <=> Nicotinamide + Histone-L-lysine + O-Acetyl-ADP-ribose + H+ (R10633, EC 2.3.1.286). Catalysed by NAD-dependent protein deacetylase sirtuin 1: SIRT1 (102484296); NAD-dependent protein deacetylase sirtuin 2: SIRT2 (102497077); NAD-dependent protein deacetylase sirtuin 3: SIRT3 (102502361); NAD-dependent protein deacetylase/lipoamidase sirtuin 4: SIRT4 (102500441); NAD-dependent protein deacetylase sirtuin 5: SIRT5 (102471182); NAD-dependent protein deacetylase sirtuin 6: SIRT6 (102475139); NAD-dependent protein deacetylase sirtuin 7: SIRT7 (102495546).
- NAD+ <=> Nicotinamide. NAD+ + Protein N6-acetyl-L-lysine + H2O <=> Nicotinamide + Protein lysine + O-Acetyl-ADP-ribose + H+ (R10634, EC 2.3.1.286). Catalysed by NAD-dependent protein deacetylase sirtuin 1: SIRT1; NAD-dependent protein deacetylase sirtuin 2: SIRT2; NAD-dependent protein deacetylase sirtuin 3: SIRT3; NAD-dependent protein deacetylase/lipoamidase sirtuin 4: SIRT4; NAD-dependent protein deacetylase sirtuin 5: SIRT5; NAD-dependent protein deacetylase sirtuin 6: SIRT6; NAD-dependent protein deacetylase sirtuin 7: SIRT7.
- NAD+ <=> NADP+. NADPH + NAD+ + H+ <=> NADP+ + NADH + H+ (R13176, EC 7.1.1.1). Catalysed by proton-translocating NAD(P)+ transhydrogenase: NNT (102501120).
- dGDP <=> dGTP. dGTP + Pyruvate <=> dGDP + Phosphoenolpyruvate (R01858, EC 2.7.1.40). Catalysed by pyruvate kinase: PKM; pyruvate kinase isozymes R/L: PKLR.
- dGDP <=> dGMP. ATP + dGMP <=> ADP + dGDP (R02090, EC 2.7.4.8). Catalysed by guanylate kinase: GUK1.
- dCDP <=> dCMP. ATP + dCMP <=> ADP + dCDP (R01665, EC 2.7.4.14). Catalysed by UMP-CMP kinase: CMPK1; UMP-CMP kinase 2, mitochondrial: CMPK2.
- dCDP <=> dCMP. dCDP + H2O <=> dCMP + Orthophosphate (R01667, EC 3.6.1.12). Catalysed by dCTP diphosphatase: DCTPP1.
- Links Enzyme N6-(lipoyl)lysine + 4-Methyl-2-oxopentanoate and [Dihydrolipoyllysine-residue (2-methylpropanoyl)transferase] S-(3-methylbutanoyl)dihydrolipoyllysine. 4-Methyl-2-oxopentanoate + Enzyme N6-(lipoyl)lysine <=> [Dihydrolipoyllysine-residue (2-methylpropanoyl)transferase] S-(3-methylbutanoyl)dihydrolipoyllysine + CO2 (R01702, EC 1.2.4.4). Catalysed by 2-oxoisovalerate dehydrogenase E1 component subunit alpha: BCKDHA; 2-oxoisovalerate dehydrogenase E1 component subunit beta: BCKDHB.
